One subsystem of SRR9220031.asm1 (Gibbons-Lab/2021_microbiome_course_data), a genome-scale metabolic model of an organism or community that the file does not name: 9 reactions and 5 genes.
The model file names no subsystems; reactions are grouped by the subsystem or pathway that their identifiers have in BiGG, VMH, KEGG or MetaCyc, so a group may be only a fragment of its pathway.

1. Aldehyde dehydrogenase  propanal  NAD
   H2O + NAD+ + Propanal -> 2 H+ + NADH + Propionate (n-C3:0)  (cytosol)
   Genes: k141_114_29
   MetaNetX MNXR95751

2. Aldehyde dehydrogenase  aminoacetaldehyde  NAD
   Aminoacetaldehyde C2H5NO + H2O + NAD+ -> Glycine + 2 H+ + NADH  (cytosol)
   Genes: k141_114_29
   MetaNetX MNXR95752

3. Aldehyde dehydrogenase  methylmalonate semialdehyde  NAD
   H2O + S Methylmalonate semialdehyde + NAD+ -> 2 H+ + Methylmalonate + NADH  (cytosol)
   Genes: k141_114_29
   MetaNetX MNXR95756

4. Aldehyde dehydrogenase  hexanal  NAD, EC 1.2.1.3, 1.2.1.36, 1.2.1.48, 1.2.1.5
   H2O + Hexanal + NAD+ -> 2 H+ + Hexanoate (n-C6:0) + NADH  (cytosol)
   Genes: k141_114_29
   MetaNetX MNXR95758

5. Arabinose reductase, EC 1.1.1.2, 1.1.1.21
   L-Arabinose + H+ + NADPH <-> L Arabinitol + NADP+  (cytosol)
   Genes: k141_41_50
   MetaNetX MNXR95911

6. Alpha N arabinofuranosidase
   Alpha L Arabinan + 3 H2O -> 3 L-Arabinose  (extracellular space)
   Genes: k141_34_71
   MetaNetX MNXR100955

7. Methyl cis aconitase
   2-Methylcitrate <-> Methylisocitrate  (cytosol)
   MetaNetX MNXR95385

8. Maltodextrin glucosidase  dextrin
   Dextrin + 2 H2O -> 2 D-Glucose  (cytosol)
   Genes: k141_15_21
   MetaNetX MNXR101624

9. Tartrate decarboxylase, EC 4.1.1.73
   H+ + L-tartrate -> CO2 + (R)-Glycerate  (cytosol)
   Genes: k141_97_39
   Rhea 13317, 13318; KEGG R01751; MetaNetX MNXR104719

Subsystem: Carbohydrates and related molecules